Transport reactions in Homo sapiens (part 12 of 20)
Subsystem of blankName (QuantitativeBiology/ai-hackathon-humangem), a genome-scale metabolic model of Homo sapiens. It holds 4157 reactions and 563 genes.

2184. MAR07769
   SAH [cytosol] + SAM [mitochondria] <=> SAH [mitochondria] + SAM [cytosol]
   Genes: SLC25A26
   Evidence: PMID 14674884

2185. MAR07833
   ATP [mitochondria] + dTTP [cytosol] => ATP [cytosol] + dTTP [mitochondria]
   Genes: SLC25A19

2186. MAR07834
   ADP [mitochondria] + dTTP [cytosol] => ADP [cytosol] + dTTP [mitochondria]
   Genes: SLC25A19

2187. MAR07899
   dITP [cytosol] <=> dITP [mitochondria]

2188. MAR07914
   10-formyl-THF-glu(5) [mitochondria] => 10-formyl-THF-glu(5) [cytosol]

2189. MAR07915
   10-formyl-THF-glu(5) [cytosol] => 10-formyl-THF-glu(5) [lysosome]

2190. MAR07917
   10-formyl-THF-glu(6) [mitochondria] => 10-formyl-THF-glu(6) [cytosol]

2191. MAR07918
   10-formyl-THF-glu(6) [cytosol] => 10-formyl-THF-glu(6) [lysosome]

2192. MAR07923
   10-formyl-THF-glu(7) [mitochondria] => 10-formyl-THF-glu(7) [cytosol]

2193. MAR07924
   10-formyl-THF-glu(7) [cytosol] => 10-formyl-THF-glu(7) [lysosome]

2194. MAR07995
   vitamin D2 [cytosol] <=> vitamin D2 [mitochondria]

2195. MAR07998
   25-hydroxyvitamin D2 [cytosol] <=> 25-hydroxyvitamin D2 [mitochondria]

2196. MAR08000
   (24R)-24,25-dihydroxycalciol [mitochondria] => (24R)-24,25-dihydroxycalciol [cytosol]

2197. MAR08007
   (24R)-24,25-dihydroxycalciol [cytosol] => (24R)-24,25-dihydroxycalciol [extracellular]

2198. MAR08001
   24R,25-dihyoxyvitamin D2 [mitochondria] => 24R,25-dihyoxyvitamin D2 [cytosol]

2199. MAR08002
   24R,25-dihyoxyvitamin D2 [cytosol] => 24R,25-dihyoxyvitamin D2 [extracellular]

2200. MAR08009
   calcidiol [cytosol] <=> calcidiol [mitochondria]

2201. MAR08089
   L-3-amino-isobutanoate [mitochondria] => L-3-amino-isobutanoate [cytosol]
   Genes: ABAT

2202. MAR08090
   L-3-amino-isobutanoate [cytosol] => L-3-amino-isobutanoate [extracellular]

2203. 3-Amino-Isobutyrate Transport, Sodium Symport (MAR11571)
   L-3-amino-isobutanoate [extracellular] + 2 Na+ [extracellular] <=> L-3-amino-isobutanoate [cytosol] + 2 Na+ [cytosol]
   Evidence: PMID 21501141, 15058382, 18195088

2204. 3-Amino-Isobutyrate Transport, Proton Symport (MAR11646)
   H+ [extracellular] + L-3-amino-isobutanoate [extracellular] <=> H+ [cytosol] + L-3-amino-isobutanoate [cytosol]
   Evidence: PMID 21501141, 15058382, 18195088

2205. MAR08120
   pentaglutamyl-folate(THF) [mitochondria] => pentaglutamyl-folate(THF) [cytosol]

2206. MAR08119
   pentaglutamyl-folate(THF) [cytosol] => pentaglutamyl-folate(THF) [lysosome]

2207. MAR08122
   hexaglutamyl-folate(DHF) [mitochondria] => hexaglutamyl-folate(DHF) [cytosol]

2208. MAR08121
   hexaglutamyl-folate(DHF) [cytosol] => hexaglutamyl-folate(DHF) [lysosome]

2209. MAR08124
   hexaglutamyl-folate(THF) [mitochondria] => hexaglutamyl-folate(THF) [cytosol]

2210. MAR08123
   hexaglutamyl-folate(THF) [cytosol] => hexaglutamyl-folate(THF) [lysosome]

2211. MAR08126
   heptaglutamyl-folate(DHF) [mitochondria] => heptaglutamyl-folate(DHF) [cytosol]

2212. MAR08125
   heptaglutamyl-folate(DHF) [cytosol] => heptaglutamyl-folate(DHF) [lysosome]

2213. MAR08128
   heptaglutamyl-folate(THF) [mitochondria] => heptaglutamyl-folate(THF) [cytosol]

2214. MAR08127
   heptaglutamyl-folate(THF) [cytosol] => heptaglutamyl-folate(THF) [lysosome]

2215. MAR08356
   acetaldehyde [cytosol] <=> acetaldehyde [mitochondria]

2216. MAR08411
   O2- [cytosol] <=> O2- [mitochondria]

2217. MAR08505
   lactaldehyde [cytosol] <=> lactaldehyde [mitochondria]

2218. MAR08510
   (R)-S-lactoylglutathione [cytosol] <=> (R)-S-lactoylglutathione [mitochondria]

2219. MAR08562
   indole-3-acetaldehyde [cytosol] <=> indole-3-acetaldehyde [mitochondria]

2220. MAR08614
   cob(II)alamin [cytosol] => cob(II)alamin [mitochondria]
   Genes: MMAA

2221. MAR08627
   N-acetyl-L-aspartate [mitochondria] => N-acetyl-L-aspartate [cytosol]

2222. Transport of N-Acetyl-L-Aspartate (MAR10390)
   3 Na+ [cytosol] + N-acetyl-L-aspartate [cytosol] <=> 3 Na+ [extracellular] + N-acetyl-L-aspartate [extracellular]
   Evidence: PMID 15836629

2223. MAR08655
   calcitroic acid [mitochondria] => calcitroic acid [cytosol]

2224. MAR08656
   calcitroic acid [cytosol] => calcitroic acid [extracellular]

2225. MAR08680
   corticosterone [cytosol] <=> corticosterone [mitochondria]

2226. MAR08776
   hydroxypyruvate [cytosol] <=> hydroxypyruvate [mitochondria]

2227. MAR08785
   imidazole-4-acetaldehyde [cytosol] <=> imidazole-4-acetaldehyde [mitochondria]

2228. MAR08848
   thiocyanate [mitochondria] => thiocyanate [cytosol]

2229. MAR06514
   thiocyanate [cytosol] <=> thiocyanate [extracellular]

2230. MAR09174
   itaconate [cytosol] <=> itaconate [mitochondria]

2231. MAR09194
   agmatine [cytosol] <=> agmatine [mitochondria]

2232. MAR09675
   glycolate [mitochondria] <=> glycolate [cytosol]

2233. MAR07705
   glycolate [cytosol] => glycolate [peroxisome]

2234. Diffusion of Glycolate (MAR10360)
   glycolate [cytosol] <=> glycolate [extracellular]

2235. MAR09676
   indoleacetate [mitochondria] <=> indoleacetate [cytosol]

2236. Transport of Indole-3-Acetate (MAR10378)
   indoleacetate [cytosol] <=> indoleacetate [extracellular]

2237. MAR09677
   L-1-pyrroline-3-hydroxy-5-carboxylate [mitochondria] <=> L-1-pyrroline-3-hydroxy-5-carboxylate [cytosol]

2238. MAR09014
   GSH [cytosol] => GSH [peroxisome]

2239. MAR00707
   GO3P [peroxisome] => GO3P [cytosol]
   Evidence: PMID 11275267

2240. MAR01135
   20-COOH-LTB4 [cytosol] <=> 20-COOH-LTB4 [peroxisome]

2241. MAR01144
   5-oxo-6-trans-LTB4 [cytosol] <=> 5-oxo-6-trans-LTB4 [peroxisome]

2242. MAR01172
   3-oxo-10(R)-hydroxy-octadeca-(6E,8E,12Z)-trienoate [cytosol] <=> 3-oxo-10(R)-hydroxy-octadeca-(6E,8E,12Z)-trienoate [peroxisome]

2243. MAR01188
   5-oxo-(6E)-12-epi-LTB4 [cytosol] <=> 5-oxo-(6E)-12-epi-LTB4 [peroxisome]

2244. MAR01214
   3-oxo-10(S)-hydroxy-octadeca-(6E,8E,12Z)-trienoate [cytosol] <=> 3-oxo-10(S)-hydroxy-octadeca-(6E,8E,12Z)-trienoate [peroxisome]

2245. MAR01242
   20-COOH-10,11-dihydro-LTB4 [cytosol] <=> 20-COOH-10,11-dihydro-LTB4 [peroxisome]

2246. MAR01268
   10,11-dihydro-LTB4-CoA [cytosol] => 10,11-dihydro-LTB4-CoA [peroxisome]

2247. MAR01283
   10,11-dihydro-12-epi-LTB4 [cytosol] <=> 10,11-dihydro-12-epi-LTB4 [peroxisome]

2248. MAR01443
   (R)-mevalonate [cytosol] <=> (R)-mevalonate [peroxisome]
   Genes: SLC16A1
   Evidence: PMID 17180682

2249. MAR02067
   estrone-2,3-quinone [cytosol] <=> estrone-2,3-quinone [peroxisome]

2250. MAR02082
   estrone-3,4-quinone [cytosol] <=> estrone-3,4-quinone [peroxisome]

2251. MAR02093
   17beta-estradiol-3,4-quinone [cytosol] <=> 17beta-estradiol-3,4-quinone [peroxisome]

2252. MAR02104
   17beta-estradiol-2,3-quinone [cytosol] <=> 17beta-estradiol-2,3-quinone [peroxisome]

2253. MAR02407
   (6Z,9Z,12Z,15Z,18Z)-tetracosapentaenoyl-CoA [cytosol] <=> (6Z,9Z,12Z,15Z,18Z)-tetracosapentaenoyl-CoA [peroxisome]
   Genes: ABCD1

2254. MAR02509
   (6Z,9Z,12Z,15Z,18Z,21Z)-tetracosahexaenoyl-CoA [cytosol] <=> (6Z,9Z,12Z,15Z,18Z,21Z)-tetracosahexaenoyl-CoA [peroxisome]
   Genes: ABCD1

2255. MAR02547
   5-oxo-EPE [cytosol] <=> 5-oxo-EPE [peroxisome]

2256. MAR03008
   ATP [cytosol] + H2O [cytosol] + propanoyl-CoA [cytosol] => ADP [cytosol] + H+ [cytosol] + Pi [cytosol] + propanoyl-CoA [peroxisome]
   Genes: IDH3G or PDZD4 or ABCD1 or SLC6A8 or PNCK or SRPK3 or BCAP31
   Evidence: PMID 18619829

2257. MAR05362
   propanoyl-CoA [cytosol] <=> propanoyl-CoA [peroxisome]

2258. MAR03017
   (13Z)-eicosenoyl-CoA [cytosol] + ATP [cytosol] + H2O [cytosol] => (13Z)-eicosenoyl-CoA [peroxisome] + ADP [cytosol] + H+ [cytosol] + Pi [cytosol]
   Genes: IDH3G or PDZD4 or ABCD1 or SLC6A8 or PNCK or SRPK3 or BCAP31
   Evidence: PMID 18619829

2259. MAR03018
   tricosanoyl-CoA [cytosol] <=> tricosanoyl-CoA [peroxisome]
   Genes: ABCD1

2260. MAR03020
   (15Z)-tetracosenoyl-CoA [cytosol] => (15Z)-tetracosenoyl-CoA [peroxisome]
   Genes: ABCD1

2261. MAR03021
   12,15,18,21-tetracosatetraenoyl-CoA [cytosol] <=> 12,15,18,21-tetracosatetraenoyl-CoA [peroxisome]
   Genes: ABCD1

2262. MAR03022
   hexacosanoyl-CoA [cytosol] <=> hexacosanoyl-CoA [peroxisome]
   Genes: ABCD1
   Evidence: PMID 18757502

2263. MAR03023
   hexacosenoyl-CoA [cytosol] => hexacosenoyl-CoA [peroxisome]
   Genes: ABCD1

2264. MAR03024
   (9Z,12Z,15Z,18Z,21Z)-tetracosapentaenoyl-CoA [cytosol] <=> (9Z,12Z,15Z,18Z,21Z)-tetracosapentaenoyl-CoA [peroxisome]
   Genes: ABCD1

2265. MAR03025
   (9Z,12Z,15Z,18Z)-tetracosatetraenoyl-CoA [cytosol] <=> (9Z,12Z,15Z,18Z)-tetracosatetraenoyl-CoA [peroxisome]
   Genes: ABCD1

2266. MAR03473
   ADP [cytosol] + AMP [peroxisome] <=> ADP [peroxisome] + AMP [cytosol]
   Genes: SLC25A17
   Evidence: PMID 12445829, 16756494, 22185573

2267. MAR03947
   H2O2 [cytosol] <=> H2O2 [peroxisome]

2268. MAR04469
   hydroxypyruvate [cytosol] <=> hydroxypyruvate [peroxisome]

2269. MAR04890
   H2O [cytosol] <=> H2O [peroxisome]
   Evidence: PMID 3888072, 4684694

2270. MAR04900
   O2 [cytosol] <=> O2 [peroxisome]

2271. ATP:ADP phosphatransferase (MAR04908)
   ADP [cytosol] + ATP [peroxisome] <=> ADP [peroxisome] + ATP [cytosol]
   Genes: NME3 or NME4 or NME7 or AK9 or NME6 or NME1 or NME2
   Evidence: PMID 1459, 18406340, 8132483, 14598172

2272. MAR04924
   CO2 [cytosol] <=> CO2 [peroxisome]
   Evidence: PMID 3888072, 911815

2273. MAR04945
   formyl-CoA [cytosol] <=> formyl-CoA [peroxisome]
   Evidence: PMID 11300510, 16171773, 18288723, 3768436, 911815

2274. MAR05344
   H+ [cytosol] + Pi [cytosol] <=> H+ [peroxisome] + Pi [peroxisome]
   Evidence: PMID 8691743

2275. MAR05346
   PPi [cytosol] <=> PPi [peroxisome]
   Evidence: PMID 3031070, 6253473

2276. MAR05453
   Na+ [cytosol] <=> Na+ [peroxisome]

2277. MAR06937
   spermidine [cytosol] <=> spermidine [peroxisome]

2278. MAR07590
   acylglycerone-phosphate [cytosol] <=> acylglycerone-phosphate [peroxisome]

2279. MAR07596
   alkyl-glycerone-3-phosphate [cytosol] <=> alkyl-glycerone-3-phosphate [peroxisome]

2280. MAR07707
   glyoxalate [cytosol] <=> glyoxalate [peroxisome]

2281. MAR07777
   NADP+ [peroxisome] => NADP+ [cytosol]

2282. MAR07779
   NADPH [cytosol] => NADPH [peroxisome]

2283. MAR08020
   1-piperideine-6-carboxylate [cytosol] <=> 1-piperideine-6-carboxylate [peroxisome]

2284. MAR08359
   acetaldehyde [cytosol] <=> acetaldehyde [peroxisome]

2285. MAR08414
   O2- [cytosol] <=> O2- [peroxisome]

2286. MAR08756
   ethanol [cytosol] <=> ethanol [peroxisome]

2287. MAR08860
   urate [peroxisome] => urate [cytosol]

2288. MAR08926
   NH3 [cytosol] <=> NH3 [peroxisome]

2289. MAR09181
   D-arginine [cytosol] <=> D-arginine [peroxisome]

2290. MAR09680
   OAA [peroxisome] <=> OAA [cytosol]

2291. Transport of Oxaloacetate, Proton Symport (MAR10392)
   H+ [cytosol] + OAA [cytosol] <=> H+ [extracellular] + OAA [extracellular]
   Evidence: PMID 10722937

2292. MAR09017
   NADPH [cytosol] => NADPH [nucleus]

2293. MAR01090
   acetyl-CoA [cytosol] <=> acetyl-CoA [nucleus]

2294. MAR01095
   H+ [cytosol] <=> H+ [nucleus]

2295. MAR04274
   deamido-NAD [cytosol] <=> deamido-NAD [nucleus]

2296. MAR04277
   NH3 [cytosol] <=> NH3 [nucleus]

2297. MAR04535
   CMP-N-acetylneuraminate [cytosol] <=> CMP-N-acetylneuraminate [nucleus]
   Genes: SLC35A1

2298. MAR04538
   4alpha-hydroxytetrahydrobiopterin [cytosol] <=> 4alpha-hydroxytetrahydrobiopterin [nucleus]

2299. MAR04893
   H2O [cytosol] <=> H2O [nucleus]

2300. MAR04904
   O2 [cytosol] <=> O2 [nucleus]

2301. MAR04916
   CoA [cytosol] <=> CoA [nucleus]
   Evidence: PMID 14598172

2302. MAR05422
   PPi [cytosol] <=> PPi [nucleus]

2303. MAR05423
   CTP [cytosol] <=> CTP [nucleus]

2304. MAR06617
   thioredoxin [cytosol] <=> thioredoxin [nucleus]

2305. MAR06619
   oxidized thioredoxin [cytosol] <=> oxidized thioredoxin [nucleus]

2306. MAR07653
   5-pp-inspP5 [cytosol] <=> 5-pp-inspP5 [nucleus]

2307. MAR07664
   biocytin [cytosol] <=> biocytin [nucleus]

2308. MAR07712
   AMP [cytosol] <=> AMP [nucleus]

2309. MAR07763
   H2O2 [cytosol] <=> H2O2 [nucleus]

2310. MAR07764
   Pi [cytosol] <=> Pi [nucleus]

2311. MAR07765
   SAM [cytosol] <=> SAM [nucleus]

2312. MAR07767
   SAH [cytosol] <=> SAH [nucleus]

2313. MAR07773
   NAD+ [cytosol] <=> NAD+ [nucleus]

2314. MAR07786
   ATP [cytosol] <=> ATP [nucleus]

2315. MAR07792
   GTP [cytosol] <=> GTP [nucleus]

2316. MAR07855
   dITP [cytosol] <=> dITP [nucleus]

2317. MAR07857
   dTTP [cytosol] <=> dTTP [nucleus]

2318. MAR07861
   dATP [cytosol] <=> dATP [nucleus]

2319. MAR07877
   dIDP [cytosol] <=> dIDP [nucleus]

2320. MAR08028
   [protein]-N6,N6,N6-trimethyl-L-lysine [nucleus] => [protein]-N6,N6,N6-trimethyl-L-lysine [endoplasmic reticulum]

2321. MAR08082
   cGMP [cytosol] <=> cGMP [nucleus]

2322. MAR08412
   O2- [cytosol] <=> O2- [nucleus]

2323. MAR08789
   nicotinamide D-ribonucleotide [cytosol] <=> nicotinamide D-ribonucleotide [nucleus]

2324. MAR08828
   PI pool [cytosol] <=> PI pool [nucleus]

2325. MAR08837
   phosphatidylinositol-4,5-bisphosphate [cytosol] <=> phosphatidylinositol-4,5-bisphosphate [nucleus]

2326. MAR08838
   1-phosphatidyl-1D-myo-inositol-4-phosphate [cytosol] <=> 1-phosphatidyl-1D-myo-inositol-4-phosphate [nucleus]

2327. MAR08839
   1D-myo-inositol-1,3,4,5,6-pentakisphosphate [cytosol] <=> 1D-myo-inositol-1,3,4,5,6-pentakisphosphate [nucleus]

2328. MAR08840
   1D-myo-inositol-1,3,4,6-tetrakisphosphate [cytosol] <=> 1D-myo-inositol-1,3,4,6-tetrakisphosphate [nucleus]

2329. MAR08841
   1D-myo-inositol-1,4-bisphosphate [cytosol] <=> 1D-myo-inositol-1,4-bisphosphate [nucleus]

2330. MAR08843
   myo-inositol-hexakisphosphate [cytosol] <=> myo-inositol-hexakisphosphate [nucleus]

2331. MAR08844
   1D-myo-inositol-bisdiphosphate-tetrakisphosphate [cytosol] <=> 1D-myo-inositol-bisdiphosphate-tetrakisphosphate [nucleus]

2332. MAR08845
   triphosphate [cytosol] <=> triphosphate [nucleus]

2333. MAR09673
   tetrahydrobiopterin [nucleus] <=> tetrahydrobiopterin [cytosol]

2334. Transport of 5,6,7,8-Tetrahydrobiopterin (MAR10489)
   tetrahydrobiopterin [cytosol] <=> tetrahydrobiopterin [extracellular]
   Evidence: PMID 24870542

2335. MAR09674
   1,2-diacylglycerol-LD-TAG pool [nucleus] => 1,2-diacylglycerol-LD-TAG pool [cytosol]

2336. Diacylglycerol Transport (MAR00142), EC 2.7.1.107
   1,2-diacylglycerol-LD-TAG pool [extracellular] <=> 1,2-diacylglycerol-LD-TAG pool [cytosol]

2337. MAR08638
   se-adenosylselenomethionine [cytosol] <=> se-adenosylselenomethionine [nucleus]

2338. MAR08642
   se-adenosyl-L-selenohomocysteine [cytosol] <=> se-adenosyl-L-selenohomocysteine [nucleus]

2339. MAR04314
   D-glucitol [cytosol] <=> D-glucitol [lysosome]
   Genes: ARCN1 or COPE or COPB1 or COPG2 or COPG1 or COPB2

2340. MAR09016
   NADPH [cytosol] => NADPH [lysosome]

2341. MAR09018
   ADP [cytosol] => ADP [lysosome]

2342. MAR00791
   D-galactosyl-N-acylsphingosine [cytosol] <=> D-galactosyl-N-acylsphingosine [lysosome]

2343. MAR00796
   SM pool [cytosol] <=> SM pool [lysosome]

2344. MAR05249
   SM pool [lysosome] => SM pool [endoplasmic reticulum]

2345. MAR00771
   SM pool [cytosol] <=> SM pool [endoplasmic reticulum]

2346. MAR00798
   sphingosine [cytosol] <=> sphingosine [lysosome]

2347. MAR00802
   globotriaosylceramide [cytosol] <=> globotriaosylceramide [lysosome]

2348. MAR00831
   GM1 [cytosol] <=> GM1 [lysosome]

2349. MAR00913
   psychosine [cytosol] <=> psychosine [lysosome]

2350. MAR00929
   PAPS [cytosol] <=> PAPS [lysosome]

2351. MAR02040
   estrone [cytosol] <=> estrone [lysosome]

2352. MAR02087
   4-hydroxy-17beta-estradiol [cytosol] <=> 4-hydroxy-17beta-estradiol [lysosome]

2353. MAR02090
   17beta-estradiol-3,4-semiquinone [cytosol] <=> 17beta-estradiol-3,4-semiquinone [lysosome]

2354. MAR02101
   17beta-estradiol-2,3-semiquinone [cytosol] <=> 17beta-estradiol-2,3-semiquinone [lysosome]

2355. MAR03987
   chitobiose [extracellular] => chitobiose [lysosome]
   Evidence: PMID 17267599

2356. MAR04887
   H2O [cytosol] => H2O [lysosome]
   Evidence: PMID 3888072, 4684694

2357. MAR04903
   O2 [cytosol] <=> O2 [lysosome]

2358. ATP:ADP phosphatransferase (MAR04907)
   ADP [lysosome] + ATP [cytosol] => ADP [cytosol] + ATP [lysosome]
   Genes: NME3 or NME4 or NME7 or AK9 or NME6 or NME1 or NME2
   Evidence: PMID 1459, 18406340, 8132483, 14598172

2359. MAR04962
   N-acetylglucosamine [lysosome] => N-acetylglucosamine [cytosol]
   Evidence: PMID 3988731, 6706970, 7050120

2360. MAR04960
   N-acetylglucosamine [cytosol] <=> N-acetylglucosamine [endoplasmic reticulum]
   Evidence: PMID 3988731, 6706970, 7050120

2361. MAR04961
   N-acetylglucosamine [lysosome] <=> N-acetylglucosamine [endoplasmic reticulum]
   Evidence: PMID 3988731, 6706970, 7050120

2362. MAR05047
   Pi [lysosome] => Pi [cytosol]
   Genes: SLC25A19
   Evidence: PMID 8691743

2363. MAR05048
   arginine [lysosome] => arginine [cytosol]
   Genes: SLC36A1
   Evidence: PMID 17466261, 7718542, 10049700, 10072483, 10391915, 10574970, 11004451, 11311135, 11389679, 11557028, 11564694, 11742812, 11827462, 12117417, 12824232, 14574404, 14770310, 7690540, 9751058, 9759917, 12883891, 16288981, 1904693, 4424190, 6432599, 9868191, 15465786, 16082501

2364. MAR05049
   asparagine [lysosome] => asparagine [cytosol]
   Genes: SLC36A1
   Evidence: PMID 11452978

2365. MAR05050
   aspartate [lysosome] => aspartate [cytosol]
   Genes: SLC36A1

2366. MAR05051
   cysteine [lysosome] => cysteine [cytosol]
   Genes: SLC36A1
   Evidence: PMID 911815

2367. MAR05052
   glutamine [lysosome] => glutamine [cytosol]
   Genes: SLC36A1
   Evidence: PMID 11311135, 11742806, 15280038, 16785209, 9829974

2368. MAR05053
   glycine [lysosome] => glycine [cytosol]
   Genes: SLC36A1
   Evidence: PMID 16171773, 911815

2369. MAR05054
   histidine [lysosome] => histidine [cytosol]
   Genes: SLC36A1
   Evidence: PMID 14770310, 11004451, 15465786, 16082501, 17466261, 7718542, 10049700, 10072483, 10391915, 10574970, 11311135, 11389679, 11557028, 11564694, 11742812, 11827462, 12117417, 12824232, 14574404, 7690540, 9751058, 9759917, 12883891, 16288981, 1904693, 4424190, 6432599, 9868191

2370. MAR05055
   leucine [lysosome] => leucine [cytosol]
   Genes: SLC36A1
   Evidence: PMID 911815, 12930836, 16288981

2371. MAR05056
   lysine [lysosome] => lysine [cytosol]
   Genes: SLC36A1
   Evidence: PMID 17466261, 7718542, 10049700, 10072483, 10391915, 10574970, 11004451, 11311135, 11389679, 11557028, 11564694, 11742812, 11827462, 12117417, 12824232, 14574404, 14770310, 7690540, 9751058, 9759917, 12883891, 16288981, 1904693, 4424190, 6432599, 9868191, 15465786, 16082501

2372. MAR05057
   methionine [lysosome] => methionine [cytosol]
   Genes: SLC36A1
   Evidence: PMID 12930836, 16288981, 911815, 10049700, 10574970, 11389679, 11557028, 11564694, 12824232, 14574404

2373. MAR05058
   phenylalanine [lysosome] => phenylalanine [cytosol]
   Genes: SLC36A1
   Evidence: PMID 10049700, 10574970, 11389679, 11557028, 11564694, 12824232, 14574404

2374. MAR05059
   proline [lysosome] => proline [cytosol]
   Genes: SLC36A1
   Evidence: PMID 11004451, 911815

2375. MAR05060
   serine [lysosome] => serine [cytosol]
   Genes: SLC36A1
   Evidence: PMID 11004451, 911815

2376. MAR05061
   tryptophan [lysosome] => tryptophan [cytosol]
   Genes: SLC36A1

2377. MAR05062
   tyrosine [lysosome] => tyrosine [cytosol]
   Genes: OCA2 or SLC36A1
   Evidence: PMID 12930836, 16288981, 911815, 10049700, 10574970, 11389679, 11557028, 11564694, 12824232, 14574404

2378. MAR05063
   valine [lysosome] => valine [cytosol]
   Genes: SLC36A1

2379. MAR05064
   alanine [lysosome] => alanine [cytosol]
   Genes: SLC36A1
   Evidence: PMID 4684694, 911815

2380. MAR05065
   isoleucine [lysosome] => isoleucine [cytosol]
   Genes: SLC36A1
   Evidence: PMID 11004451, 11078698, 11311135, 11742806, 16785209, 911815

2381. MAR05066
   threonine [lysosome] => threonine [cytosol]
   Genes: SLC36A1
   Evidence: PMID 911815

2382. MAR05067
   glutamate [lysosome] => glutamate [cytosol]
   Genes: SLC36A1

2383. MAR05226
   GM2A [cytosol] => GM2A [lysosome]

2384. MAR05228
   apocytochrome-C [cytosol] => apocytochrome-C [lysosome]

2385. MAR05230
   LPL [cytosol] => LPL [lysosome]

2386. MAR07199
   [protein]-L-serine [cytosol] <=> [protein]-L-serine [lysosome]

2387. MAR07198
   [protein]-L-serine [lysosome] <=> [protein]-L-serine [endoplasmic reticulum]

2388. MAR07432
   [protein]-L-serine [Golgi apparatus] <=> [protein]-L-serine [lysosome]

2389. MAR07252
   D-xylose [lysosome] => D-xylose [cytosol]

2390. MAR08867
   D-xylose [cytosol] <=> D-xylose [extracellular]
   Genes: SLC2A3

2391. MAR07283
   [protein]-L-asparagine [cytosol] <=> [protein]-L-asparagine [lysosome]

2392. MAR07284
   [protein]-L-asparagine [lysosome] <=> [protein]-L-asparagine [endoplasmic reticulum]

2393. MAR07430
   mannose [lysosome] => mannose [cytosol]

2394. MAR04973
   mannose [cytosol] <=> mannose [extracellular]
   Genes: SLC2A3 or SLC2A1 or SLC2A2
   Evidence: PMID 12750891

2395. MAR04975
   mannose [extracellular] + Na+ [extracellular] => mannose [cytosol] + Na+ [cytosol]
   Genes: SLC5A9

2396. MAR07470
   UDP-N-acetyl-D-galactosamine [cytosol] <=> UDP-N-acetyl-D-galactosamine [lysosome]

2397. MAR07710
   adenine [cytosol] <=> adenine [lysosome]
   Genes: SLC29A3

2398. MAR07711
   AMP [cytosol] <=> AMP [lysosome]

2399. MAR07720
   CMP [cytosol] <=> CMP [lysosome]

2400. MAR07724
   dTMP [cytosol] <=> dTMP [lysosome]

2401. MAR07730
   CoA [cytosol] <=> CoA [lysosome]

2402. MAR07732
   dephospho-CoA [cytosol] <=> dephospho-CoA [lysosome]

2403. MAR07762
   H2O2 [cytosol] <=> H2O2 [lysosome]

2404. MAR07799
   ATP [cytosol] + 3 H+ [cytosol] + H2O [cytosol] => ADP [cytosol] + 4 H+ [lysosome] + Pi [cytosol]
   Genes: ATP6V0A1 or ATP6V1H or ATP6AP1 or ATP6V0A4 or TCIRG1 or ATP6V0B or ATP6V0D2 or ATP6V0D1 or ATP6V0A2 or ATP6V0C

2405. MAR07907
   de-Fuc form of PA6 [extracellular] => de-Fuc form of PA6 [lysosome]

2406. MAR07927
   10-formyl-THF [cytosol] <=> 10-formyl-THF [lysosome]

2407. MAR08118
   pentaglutamyl-folate(DHF) [cytosol] => pentaglutamyl-folate(DHF) [lysosome]

2408. MAR08131
   dihydrofolate [cytosol] <=> dihydrofolate [lysosome]

2409. MAR08196
   beta-GalNAc-globoside [cytosol] <=> beta-GalNAc-globoside [lysosome]

2410. MAR08200
   alpha-GalNAc-globoside [cytosol] <=> alpha-GalNAc-globoside [lysosome]

2411. MAR08203
   globoside [cytosol] <=> globoside [lysosome]

2412. MAR08208
   sulfatide galactocerebroside [cytosol] <=> sulfatide galactocerebroside [lysosome]

2413. MAR08216
   digalactosylceramide [cytosol] <=> digalactosylceramide [lysosome]

2414. MAR08370
   N-acetylgalactosamine [lysosome] => N-acetylgalactosamine [cytosol]

2415. MAR08193
   N-acetylgalactosamine [cytosol] <=> N-acetylgalactosamine [Golgi apparatus]

2416. N-Acetylgalactosamine Export (MAR11322)
   N-acetylgalactosamine [cytosol] => N-acetylgalactosamine [extracellular]
   Evidence: PMID 25901891

2417. MAR08491
   dAMP [cytosol] <=> dAMP [lysosome]

2418. MAR08588
   maltose [cytosol] <=> maltose [lysosome]

2419. MAR08590
   maltotriose [cytosol] <=> maltotriose [lysosome]

2420. MAR08753
   methanol [cytosol] <=> methanol [lysosome]

2421. MAR08765
   galactose [lysosome] => galactose [cytosol]

2422. MAR04858
   galactose [cytosol] <=> galactose [extracellular]
   Genes: SLC2A3 or SLC2A1 or SLC2A8 or SLC2A2 or SLC2A10
   Evidence: PMID 11780753, 11882499, 12750891, 16669350, 1701966, 3399500

2423. MAR08876
   galactose [extracellular] + Na+ [extracellular] => galactose [cytosol] + Na+ [cytosol]
   Genes: SLC5A9

2424. D-Galactose Transport via Proton Symport (MAR11410), EC 2.4.1.92
   galactose [extracellular] + 2 H+ [extracellular] <=> galactose [cytosol] + 2 H+ [cytosol]
   Genes: SLC5A1
   Evidence: PMID 11024018, 11034615, 12748858, 2490366, 8063771

2425. MAR08877
   galactose [extracellular] + 2 Na+ [extracellular] => galactose [cytosol] + 2 Na+ [cytosol]
   Genes: SLC5A1

2426. MAR08858
   UDP [cytosol] <=> UDP [lysosome]

2427. MAR08875
   6-deoxy-L-galactose [lysosome] => 6-deoxy-L-galactose [cytosol]

2428. MAR08885
   glucose [lysosome] => glucose [cytosol]

2429. MAR05029
   glucose [cytosol] <=> glucose [extracellular]
   Genes: SLC2A3 or SLC2A9 or SLC2A1 or SLC2A11 or SLC2A8 or SLC2A5 or SLC2A12 or SLC2A6 or SLC2A2 or SLC2A14 or SLC2A4 or SLC2A7 or SLC2A10
   Evidence: PMID 11780753, 11780754, 11882499, 16314530, 16669350, 9770484

2430. MAR05450
   glucose [extracellular] + Na+ [extracellular] => glucose [cytosol] + Na+ [cytosol]
   Genes: SLC5A9 or SLC5A2 or SLC5A12 or SLC5A10 or SLC5A11
   Evidence: PMID 12748858

2431. MAR07675
   glucose [cytosol] <=> glucose [Golgi apparatus]
   Genes: SLC2A1

2432. MAR05027
   glucose [cytosol] <=> glucose [endoplasmic reticulum]
   Genes: SLC2A1
   Evidence: PMID 11780753, 11780754, 11882499, 16314530, 16669350, 9770484

2433. Glucose Transport via Membrane Vesicle (MAR01377), EC 3.2.1.31
   glucose [endoplasmic reticulum] => glucose [extracellular]
   Evidence: PMID 11882499

2434. MAR08884
   glucose [extracellular] + 2 Na+ [extracellular] => glucose [cytosol] + 2 Na+ [cytosol]
   Genes: SLC5A1

2435. Transport of D-Glucose  via Proton Symport (MAR01378), EC 3.2.1.50
   glucose [extracellular] + 2 H+ [extracellular] <=> glucose [cytosol] + 2 H+ [cytosol]
   Genes: SLC5A1
   Evidence: PMID 11024018, 11034615, 12748858, 2490366, 8063771

2436. MAR08908
   H+ [cytosol] + L-iduronic acid [cytosol] <=> H+ [lysosome] + L-iduronic acid [lysosome]
   Genes: SLC17A5

2437. MAR09672
   fatty acid pool [lysosome] => fatty acid pool [cytosol]

2438. MAR08720
   fatty acid pool [cytosol] => fatty acid pool [extracellular]

2439. fatty acid pool transport (Cytosol to Peroxisome) (MAR10039)
   fatty acid pool [cytosol] <=> fatty acid pool [peroxisome]

2440. MAR00612
   CDP-diacylglycerol-LD-PI pool [lysosome] => CDP-diacylglycerol-LD-PI pool [endoplasmic reticulum]

2441. MAR05248
   TAG-LD pool [lysosome] => TAG-LD pool [endoplasmic reticulum]
   Evidence: PMID 10856719

2442. MAR00664
   TAG-LD pool [cytosol] <=> TAG-LD pool [endoplasmic reticulum]
   Genes: DAGLA or DAGLB
   Evidence: PMID 10856719

2443. MAR05250
   PI pool [lysosome] => PI pool [endoplasmic reticulum]

2444. MAR00467
   PI pool [cytosol] <=> PI pool [endoplasmic reticulum]

2445. MAR05251
   PC-LD pool [lysosome] => PC-LD pool [endoplasmic reticulum]

2446. MAR00461
   PC-LD pool [cytosol] <=> PC-LD pool [endoplasmic reticulum]
   Genes: PCTP

2447. MAR05252
   PE-LD pool [lysosome] => PE-LD pool [endoplasmic reticulum]

2448. Transport of Lysophosphatidylethanolamine (MAR07178)
   2 PE-LD pool [cytosol] <=> 2 PE-LD pool [endoplasmic reticulum]
   Genes: FABP1
   Evidence: PMID 9555061, 18511927, 9054409, 9082452, 19019918
   Note: https://doi.org/doi:10.7282/T3VX0GPX

2449. MAR05253
   PS-LD pool [lysosome] => PS-LD pool [endoplasmic reticulum]

2450. MAR00466
   PS-LD pool [cytosol] <=> PS-LD pool [endoplasmic reticulum]

2451. MAR05255
   2-lysolecithin pool [lysosome] => 2-lysolecithin pool [endoplasmic reticulum]

2452. MAR00462
   2-lysolecithin pool [cytosol] <=> 2-lysolecithin pool [endoplasmic reticulum]

2453. MAR09738
   (10Z)-heptadecenoic acid [lysosome] => (10Z)-heptadecenoic acid [cytosol]

2454. MAR09739
   (11Z,14Z)-eicosadienoic acid [lysosome] => (11Z,14Z)-eicosadienoic acid [cytosol]

2455. MAR09740
   (11Z,14Z,17Z)-eicosatrienoic acid [lysosome] => (11Z,14Z,17Z)-eicosatrienoic acid [cytosol]

2456. MAR09741
   (13Z)-eicosenoic acid [lysosome] => (13Z)-eicosenoic acid [cytosol]

2457. MAR09742
   (13Z)-octadecenoic acid [lysosome] => (13Z)-octadecenoic acid [cytosol]

2458. MAR09743
   (13Z,16Z)-docosadienoic acid [lysosome] => (13Z,16Z)-docosadienoic acid [cytosol]

2459. MAR09744
   (4Z,7Z,10Z,13Z,16Z)-DPA [lysosome] => (4Z,7Z,10Z,13Z,16Z)-DPA [cytosol]

2460. MAR09745
   (6Z,9Z)-octadecadienoic acid [lysosome] => (6Z,9Z)-octadecadienoic acid [cytosol]

2461. MAR09746
   (6Z,9Z,12Z,15Z,18Z)-TPA [lysosome] => (6Z,9Z,12Z,15Z,18Z)-TPA [cytosol]

2462. MAR09747
   (6Z,9Z,12Z,15Z,18Z,21Z)-THA [lysosome] => (6Z,9Z,12Z,15Z,18Z,21Z)-THA [cytosol]

2463. MAR09748
   (7Z)-octadecenoic acid [lysosome] => (7Z)-octadecenoic acid [cytosol]

2464. MAR09749
   (7Z)-tetradecenoic acid [lysosome] => (7Z)-tetradecenoic acid [cytosol]

2465. MAR09750
   (9E)-tetradecenoic acid [lysosome] => (9E)-tetradecenoic acid [cytosol]

2466. MAR09751
   (9Z,12Z,15Z,18Z)-TTA [lysosome] => (9Z,12Z,15Z,18Z)-TTA [cytosol]

2467. MAR09752
   (9Z,12Z,15Z,18Z,21Z)-TPA [lysosome] => (9Z,12Z,15Z,18Z,21Z)-TPA [cytosol]

2468. MAR09753
   10,13,16,19-docosatetraenoic acid [lysosome] => 10,13,16,19-docosatetraenoic acid [cytosol]

2469. MAR09754
   10,13,16-docosatriynoic acid [lysosome] => 10,13,16-docosatriynoic acid [cytosol]

2470. MAR09755
   12,15,18,21-tetracosatetraenoic acid [lysosome] => 12,15,18,21-tetracosatetraenoic acid [cytosol]

2471. MAR09756
   13,16,19-docosatrienoic acid [lysosome] => 13,16,19-docosatrienoic acid [cytosol]

2472. MAR09757
   7-palmitoleic acid [lysosome] => 7-palmitoleic acid [cytosol]

2473. MAR09758
   8,11-eicosadienoic acid [lysosome] => 8,11-eicosadienoic acid [cytosol]

2474. MAR09759
   9-eicosenoic acid [lysosome] => 9-eicosenoic acid [cytosol]

2475. MAR09760
   9-heptadecylenic acid [lysosome] => 9-heptadecylenic acid [cytosol]

2476. MAR09761
   adrenic acid [lysosome] => adrenic acid [cytosol]

2477. MAR09762
   arachidonate [lysosome] => arachidonate [cytosol]

2478. MAR09763
   behenic acid [lysosome] => behenic acid [cytosol]

2479. MAR09764
   cerotic acid [lysosome] => cerotic acid [cytosol]

2480. MAR09765
   cis-cetoleic acid [lysosome] => cis-cetoleic acid [cytosol]

2481. MAR09766
   cis-erucic acid [lysosome] => cis-erucic acid [cytosol]

2482. MAR09767
   cis-gondoic acid [lysosome] => cis-gondoic acid [cytosol]

2483. MAR09768
   cis-vaccenic acid [lysosome] => cis-vaccenic acid [cytosol]

2484. MAR09769
   DHA [lysosome] => DHA [cytosol]

2485. MAR09770
   dihomo-gamma-linolenate [lysosome] => dihomo-gamma-linolenate [cytosol]

2486. MAR09771
   DPA [lysosome] => DPA [cytosol]

2487. MAR09772
   eicosanoate [lysosome] => eicosanoate [cytosol]

2488. MAR09773
   elaidate [lysosome] => elaidate [cytosol]

2489. MAR09774
   EPA [lysosome] => EPA [cytosol]

2490. MAR09775
   gamma-linolenate [lysosome] => gamma-linolenate [cytosol]

2491. MAR09776
   heneicosanoic acid [lysosome] => heneicosanoic acid [cytosol]

2492. MAR09777
   lauric acid [lysosome] => lauric acid [cytosol]

2493. MAR09778
   lignocerate [lysosome] => lignocerate [cytosol]

2494. MAR09779
   linoleate [lysosome] => linoleate [cytosol]

2495. MAR09780
   linolenate [lysosome] => linolenate [cytosol]

2496. MAR09781
   margaric acid [lysosome] => margaric acid [cytosol]

2497. MAR09782
   mead acid [lysosome] => mead acid [cytosol]

2498. MAR09783
   myristic acid [lysosome] => myristic acid [cytosol]

2499. MAR09784
   nervonic acid [lysosome] => nervonic acid [cytosol]

2500. MAR00339
   ATP [cytosol] + H2O [cytosol] + nervonic acid [cytosol] => ADP [cytosol] + H+ [cytosol] + nervonic acid [extracellular] + Pi [cytosol]
   Genes: ABCA1

2501. MAR00336
   nervonic acid [extracellular] => nervonic acid [cytosol]
   Genes: SLC27A6 or FABP3 or SLC27A1 or CD36 or SLC27A3 or FABP2 or FABP1 or FABP7 or FABP5 or SLC27A4 or FABP6 or FABP4 or FABP12 or FABP9

2502. MAR08947, EC 6.2.1.-
   Na+ [extracellular] + nervonic acid [extracellular] => Na+ [cytosol] + nervonic acid [cytosol]
   Genes: SLC27A6 or SLC27A1 or SLC27A3 or SLC27A4

2503. Transport of 15-Tetracosenoate, Diffusion (MAR11581)
   ATP [cytosol] + H2O [cytosol] + nervonic acid [extracellular] => ADP [cytosol] + H+ [cytosol] + nervonic acid [cytosol] + Pi [cytosol]
   Genes: SLC27A5 or SLC27A6 or SLC27A1 or SLC27A2 or SLC27A3 or SLC27A4
   Evidence: PMID 16868315, 17901542, 16357361, 17495600

2504. MAR09785
   nonadecylic acid [lysosome] => nonadecylic acid [cytosol]

2505. MAR00281
   ATP [cytosol] + H2O [cytosol] + nonadecylic acid [cytosol] => ADP [cytosol] + H+ [cytosol] + nonadecylic acid [extracellular] + Pi [cytosol]
   Genes: ABCA1

2506. MAR00278
   nonadecylic acid [extracellular] => nonadecylic acid [cytosol]
   Genes: SLC27A6 or FABP3 or SLC27A1 or CD36 or SLC27A3 or FABP2 or FABP1 or FABP7 or FABP5 or SLC27A4 or FABP6 or FABP4 or FABP12 or FABP9

2507. MAR09786
   oleate [lysosome] => oleate [cytosol]

2508. MAR00265
   ATP [cytosol] + H2O [cytosol] + oleate [cytosol] => ADP [cytosol] + H+ [cytosol] + oleate [extracellular] + Pi [cytosol]
   Genes: ABCA1
   Evidence: PMID 16858612

2509. MAR00262
   oleate [extracellular] => oleate [cytosol]
   Genes: SLC27A6 or FABP3 or SLC27A1 or CD36 or SLC27A3 or FABP2 or FABP1 or FABP7 or FABP5 or SLC27A4 or FABP6 or FABP4 or FABP12 or FABP9
   Evidence: PMID 12883891, 12856180, 11023036, 1554704, 18021224, 4553030, 793184, 8725559, 8781017, 12739169

2510. MAR08940, EC 6.2.1.-
   Na+ [extracellular] + oleate [extracellular] => Na+ [cytosol] + oleate [cytosol]
   Genes: SLC27A6 or SLC27A1 or SLC27A3 or SLC27A4

2511. Uptake of Octadecenoate (MAR07156)
   ATP [cytosol] + CoA [cytosol] + oleate [extracellular] => AMP [cytosol] + oleoyl-CoA [cytosol] + PPi [cytosol]
   Genes: SLC27A4
   Evidence: PMID 10518211, 20086080, 12856180, 26635907

2512. Fatty Acid Intracellular Transport (MAR01562)
   oleoyl-CoA [cytosol] <=> oleoyl-CoA [peroxisome]

2513. Postulated Transport Reaction (MAR02377), EC 2.3.1.86
   oleoyl-CoA [cytosol] <=> oleoyl-CoA [mitochondria]

2514. MAR09787
   omega-3-arachidonic acid [lysosome] => omega-3-arachidonic acid [cytosol]

2515. MAR00359
   ATP [cytosol] + H2O [cytosol] + omega-3-arachidonic acid [cytosol] => ADP [cytosol] + H+ [cytosol] + omega-3-arachidonic acid [extracellular] + Pi [cytosol]
   Genes: ABCA1

2516. MAR00356
   omega-3-arachidonic acid [extracellular] => omega-3-arachidonic acid [cytosol]
   Genes: SLC27A6 or FABP3 or SLC27A1 or CD36 or SLC27A3 or FABP2 or FABP1 or FABP7 or FABP5 or SLC27A4 or FABP6 or FABP4 or FABP12 or FABP9

2517. MAR09788
   palmitate [lysosome] => palmitate [cytosol]

2518. MAR09789
   palmitolate [lysosome] => palmitolate [cytosol]

2519. MAR09790
   pentadecylic acid [lysosome] => pentadecylic acid [cytosol]

2520. MAR00215
   ATP [cytosol] + H2O [cytosol] + pentadecylic acid [cytosol] => ADP [cytosol] + H+ [cytosol] + pentadecylic acid [extracellular] + Pi [cytosol]
   Genes: ABCA1

2521. MAR00212
   pentadecylic acid [extracellular] => pentadecylic acid [cytosol]
   Genes: SLC27A6 or FABP3 or SLC27A1 or CD36 or SLC27A3 or FABP2 or FABP1 or FABP7 or FABP5 or SLC27A4 or FABP6 or FABP4 or FABP12 or FABP9

2522. MAR09791
   physeteric acid [lysosome] => physeteric acid [cytosol]

2523. MAR00211
   ATP [cytosol] + H2O [cytosol] + physeteric acid [cytosol] => ADP [cytosol] + H+ [cytosol] + physeteric acid [extracellular] + Pi [cytosol]
   Genes: ABCA1

2524. MAR00208
   physeteric acid [extracellular] => physeteric acid [cytosol]
   Genes: SLC27A6 or FABP3 or SLC27A1 or CD36 or SLC27A3 or FABP2 or FABP1 or FABP7 or FABP5 or SLC27A4 or FABP6 or FABP4 or FABP12 or FABP9

2525. MAR09792
   stearate [lysosome] => stearate [cytosol]

2526. MAR00253
   ATP [cytosol] + H2O [cytosol] + stearate [cytosol] => ADP [cytosol] + H+ [cytosol] + Pi [cytosol] + stearate [extracellular]
   Genes: ABCA1
   Evidence: PMID 16858612

2527. MAR00248
   stearate [extracellular] => stearate [cytosol]
   Genes: SLC27A6 or FABP3 or SLC27A1 or CD36 or SLC27A3 or FABP2 or FABP1 or FABP7 or FABP5 or SLC27A4 or FABP6 or FABP4 or FABP12 or FABP9
   Evidence: PMID 12883891, 12856180, 11023036, 1554704, 18021224, 4553030, 793184, 8725559, 8781017, 12739169

2528. MAR08941, EC 6.2.1.-
   Na+ [extracellular] + stearate [extracellular] => Na+ [cytosol] + stearate [cytosol]
   Genes: SLC27A6 or SLC27A1 or SLC27A3 or SLC27A4

2529. Uptake of Octadecanoate (N-C18:0) (MAR08983)
   ATP [cytosol] + CoA [cytosol] + stearate [extracellular] => AMP [cytosol] + PPi [cytosol] + stearoyl-CoA [cytosol]
   Evidence: PMID 10518211, 20086080, 12856180, 26635907

2530. Fatty Acid Intracellular Transport (MAR01719), EC 2.4.99.7
   stearoyl-CoA [cytosol] <=> stearoyl-CoA [peroxisome]

2531. Transport of Stearoyl Coenzyme A from Cytosol to Peroxisomes (MAR06812)
   ATP [cytosol] + H2O [cytosol] + stearoyl-CoA [cytosol] => ADP [cytosol] + H+ [cytosol] + Pi [cytosol] + stearoyl-CoA [peroxisome]
   Genes: ABCD1
   Evidence: PMID 10856709, 9063439, 11257506

2532. MAR09793
   stearidonic acid [lysosome] => stearidonic acid [cytosol]
   Genes: SLC27A5

2533. MAR00355
   ATP [cytosol] + H2O [cytosol] + stearidonic acid [cytosol] => ADP [cytosol] + H+ [cytosol] + Pi [cytosol] + stearidonic acid [extracellular]
   Genes: ABCA1

2534. MAR00352
   stearidonic acid [extracellular] => stearidonic acid [cytosol]
   Genes: SLC27A6 or FABP3 or SLC27A1 or CD36 or SLC27A3 or FABP2 or FABP1 or FABP7 or FABP5 or SLC27A4 or FABP6 or FABP4 or FABP12 or FABP9

2535. MAR09794
   tricosanoic acid [lysosome] => tricosanoic acid [cytosol]

2536. MAR00329
   ATP [cytosol] + H2O [cytosol] + tricosanoic acid [cytosol] => ADP [cytosol] + H+ [cytosol] + Pi [cytosol] + tricosanoic acid [extracellular]
   Genes: ABCA1